One subsystem of P. pastoris model iMT1026 v3 (ymorningrock/ferulic-acid-tolerance), a genome-scale metabolic model of Komagataella phaffii GS115: 14 reactions and 40 genes.

- 0.136 Palmitoyl-CoA + 0.036 Stearoyl-CoA + 0.303 Octadecenoyl-CoA + 0.004 Tetradecanoyl-CoA + 0.004 Hexacosanoyl-CoA + 0.214 (9Z,12Z,15Z)-Octadecatrienoyl-CoA + 0.033 Hexadecenoyl-CoA + 0.271 Octadecynoyl-CoA <=> Average acyl-CoA in the cytosol. Average fatty acyl-CoA, no gene assigned.
- 0.136 Hexadecanoate + 0.036 octadecanoate + 0.004 hexacosanoate + 0.004 tetradecanoate + 0.033 Hexadecenoate + 0.303 octadecenoate + 0.271 octadecadienoate + 0.214 (9Z,12Z,15Z)-Octadecatrienoic acid <=> Average fatty acid in the cytosol. Average fatty acid, no gene assigned.
- 0.0156 episterol ester, yeast-specific + 0.9261 ergosterol ester, yeast-specific + 0.0156 fecosterol ester, yeast-specific + 0.0049 lanosterol ester, yeast-specific + 0.0378 zymosterol ester, yeast-specific => Steryl Ester in the cytosol. Steryl ester composition (mmol/mmol), no gene assigned.
- 0.2051 PHOSPHOLIPID + 0.4766 Sterols + 0.1167 Steryl Ester + 0.7272 Average glyceride + 0.0091 Sphingolipids => Lipids in the cytosol. Lipid composition (mmol/g), no gene assigned. Closed in the default model.
- 0.0156 episterol + 0.9261 Ergosterol + 0.0156 fecosterol + 0.0049 Lanosterol + 0.0378 zymosterol => Sterols in the cytosol. Sterol composition (mmol/mmol), no gene assigned. Closed in the default model.
- 0.345 1,2-Diacylglycerol, yeast-specific + 0.655 triglyceride, yeast-specific => Average glyceride in the cytosol. Diglycerides and triglycerides composition (mmol/mmol), no gene assigned.
- 0.803 L-Glutamine + 0.803 L-Glutamate + 0.068 L-Methionine + 0.56 L-Serine + 0.932 L-Alanine + 0.389 L-Aspartate + 0.618 Glycine + 0.389 L-Asparagine + 0.609 L-Arginine + 0.114 Ornithine + 0.124 L-Tryptophan + 0.275 L-Phenylalanine + 0.563 L-Lysine + 0.189 L-Tyrosine + 0.515 L-Threonine + 0.013 L-Cysteine + 0.616 L-Leucine + 0.162 L-Histidine + 0.507 L-Valine + 0.331 L-Proline + 0.387 L-Isoleucine => Protein in the cytosol. Aminoacid composition mmol/g), no gene assigned. Closed in the default model.
- 0.022 Trehalose + 0.205 Chitin (monomer) + 1.769 Glycogen + 3.065 1,3-beta-D-Glucan + 1.03 Mannan => Carbohydrates in the cytosol. Carbohydrate composition (mmol/g), no gene assigned.
- 0.8794 AMP + 0.7618 UMP + 0.7045 GMP + 0.7774 CMP => RNA in the cytosol. RNA composition (mmol/g) - polymerization, encoded by (PAS_chr3_0942 and PAS_chr1-1_0259 and PAS_chr3_0568 and PAS_chr3_0651 and PAS_chr3_0574 and PAS_chr2-2_0431 and PAS_chr2-2_0387 and PAS_chr2-1_0125 and PAS_chr2-1_0554 and PAS_chr4_0826 and PAS_chr1-4_0324 and PAS_chr4_0925 and PAS_chr4_0697 and PAS_chr4_0302 and PAS_chr4_0239 and PAS_chr1-4_0645 and PAS_chr4_0735) or PAS_chr1-4_0359 or PAS_chr2-1_0223 or PAS_chr2-2_0434 or PAS_chr2-2_0309 or PAS_chr2-2_0104 or PAS_chr3_0157 or PAS_chr3_0244 or PAS_chr3_0244 or PAS_chr3_0707 or PAS_chr4_0344 or PAS_chr4_0906.
- 0.9565 dAMP + 0.9565 dTMP + 0.6674 dCMP + 0.6674 dGMP => DNA in the cytosol. DNA composition (mmol/g) - polymerization, encoded by (PAS_chr3_0765 and PAS_chr3_0703 and PAS_chr2-1_0868 and PAS_chr2-1_0163 and PAS_chr2-1_0100 and PAS_chr2-1_0697 and PAS_chr2-2_0349 and PAS_chr1-4_0703 and PAS_chr4_0229 and PAS_chr1-3_0083) or PAS_chr2-1_0395 or PAS_chr2-1_0500 or PAS_chr4_0323.
- 1e-06 NAD+ [cytosol] + 1e-06 NADP [cytosol] + 1e-06 Reduced glutathione [cytosol] + 1e-06 CoA [cytosol] + 1e-06 FAD [cytosol] + 1e-06 FMN [cytosol] + 1e-06 Ubiquinone-6 [mitochondria] + 1e-06 Protoheme [mitochondria] + 1e-06 Thiamine [cytosol] + 1e-06 Tetrahydrofolate [cytosol] + 1e-06 Biotin [cytosol] => Cofactors and small molecules [cytosol]. Cofactor composition (mmol/g DCW), no gene assigned.
- H2O + ATP => H+ + Phosphate + ADP in the cytosol. ATP maintenance requirement (EC 3.6.1.15, 3.6.1.3, 3.6.1.5), no gene assigned.
- 0.619 L-Glutamine + 0.619 L-Glutamate + 0.018 L-Methionine + 0.578 L-Serine + 0.777 L-Alanine + 0.447 L-Aspartate + 0.714 Glycine + 0.447 L-Asparagine + 0.678 L-Arginine + 0.09 L-Tryptophan + 0.307 L-Phenylalanine + 0.596 L-Lysine + 0.235 L-Tyrosine + 0.587 L-Threonine + 0.036 L-Cysteine + 0.66 L-Leucine + 0.208 L-Histidine + 0.515 L-Valine + 0.461 L-Proline + 0.407 L-Isoleucine => Protein in the cytosol. Aminoacid compositionmu 0.05 (mmol/g), no gene assigned. Closed in the default model.
- 0.718 L-Glutamine + 0.718 L-Glutamate + 0.001 L-Methionine + 0.572 L-Serine + 0.927 L-Alanine + 0.413 L-Aspartate + 0.681 Glycine + 0.413 L-Asparagine + 0.681 L-Arginine + 0.091 L-Tryptophan + 0.291 L-Phenylalanine + 0.627 L-Lysine + 0.191 L-Tyrosine + 0.554 L-Threonine + 0.009 L-Cysteine + 0.627 L-Leucine + 0.191 L-Histidine + 0.5 L-Valine + 0.418 L-Proline + 0.4 L-Isoleucine => Protein in the cytosol. Aminoacid compositionmu 0.16 (mmol/g), no gene assigned. Closed in the default model.

Genes: PAS_chr3_0942, PAS_chr1-1_0259, PAS_chr3_0568, PAS_chr3_0651, PAS_chr3_0574, PAS_chr2-2_0431, PAS_chr2-2_0387, PAS_chr2-1_0125, PAS_chr2-1_0554, PAS_chr4_0826, PAS_chr1-4_0324, PAS_chr4_0925, PAS_chr4_0697, PAS_chr4_0302, PAS_chr4_0239, PAS_chr1-4_0645, PAS_chr4_0735, PAS_chr1-4_0359, PAS_chr2-1_0223, PAS_chr2-2_0434, PAS_chr2-2_0309, PAS_chr2-2_0104, PAS_chr3_0157, PAS_chr3_0244, PAS_chr3_0707, PAS_chr4_0344, PAS_chr4_0906, PAS_chr3_0765, PAS_chr3_0703, PAS_chr2-1_0868, PAS_chr2-1_0163, PAS_chr2-1_0100, PAS_chr2-1_0697, PAS_chr2-2_0349, PAS_chr1-4_0703, PAS_chr4_0229, PAS_chr1-3_0083, PAS_chr2-1_0395, PAS_chr2-1_0500, PAS_chr4_0323

Subsystem: Biomass Composition